Glycerophospholipid metabolism in Listeria monocytogenes serotype 1/2a str. 98-2035
Subsystem of 1196178.3 (emmamglass/PATHGENN), a genome-scale metabolic model of Listeria monocytogenes serotype 1/2a str. 98-2035. It holds 16 reactions and 20 genes.
The model file names no subsystems; reactions are grouped by the subsystem or pathway that their identifiers have in BiGG, VMH, KEGG or MetaCyc, so a group may be only a fragment of its pathway.
Identifiers like bcf:bcf_13095 are KEGG genes, often of other species, which seem to stand in for this genome's matching genes.

reaction | equation | compartment | EC | gene rule | PMID
Glycerophosphodiester phosphodiesterase (Glycerophosphoethanolamine) | Glycerophosphoethanolamine + H2O => Glycerol-3-phosphate + Aminoethanol + H+ | cytosol | 3.1.4.2, 3.1.4.46 | bcf:bcf_13095 or lmn:LM5578_0644 or lmn:LM5578_1430 or euz:DVS28_a5011 | -
1.1.1.8-RXN | NAD + Glycerol-3-phosphate <=> NADH + H+ + Glycerone-phosphate | cytosol | 1.1.1.8, 1.1.1.94 | lmo:lmo1936 | -
Glycerol-3-Phosphate Dehydrogenase (Nad(P)+)-(Nadp) | NADP + Glycerol-3-phosphate <=> NADPH + H+ + Glycerone-phosphate | cytosol | 1.1.1.94 | lmo:lmo1936 | -
RXN-6841 | FAD + Glycerol-3-phosphate <=> FADH2 + Glycerone-phosphate | cytosol | 1.1.5.3, 1.1.99.5 | lmo:lmo1293 | -
Phosphatidylglycerol cholinephosphohydrolase | Phosphatidylglycerol + H2O <=> H+ + Glycerol-3-phosphate + 1,2-Diacyl-sn-glycerol | cytosol | 3.1.4.3 | lmn:LM5578_2813 | -
CDPdiacylglycerol:sn-glycerol-3-phosphate 3-phosphatidyltransferase | Glycerol-3-phosphate + CDP-diacylglycerol <=> Phosphatidylglycerophosphate + CMP + H+ | cytosol | 2.7.8.5 | lmo:lmo1396 | -
Phosphatidylglycerophosphate phosphohydrolase | H2O + Phosphatidylglycerophosphate <=> Phosphate + Phosphatidylglycerol | cytosol | 3.1.3.27 | bpu:BPUM_2891 | -
cardiolipin synthase | 2 Phosphatidylglycerol <=> Glycerol + Cardiolipin | cytosol | 2.7.8.- | xph:XppCFBP6546_13635 or anr:Ana3638_18280 or lmn:LM5578_3015 or lmo:lmo2503 | -
CTP:sn-glycerol-3-phosphate cytidylyltransferase | CTP + Glycerol-3-phosphate <=> CDPglycerol + PPi | cytosol | 2.7.7.39 | lmo:lmo1089 | -
Geranylgeranyl Diphosphate:Sn-Glyceryl Phosphate Geranylgeranyltransferase | Glycerol-3-phosphate + Geranylgeranyl diphosphate => sn-3-O-(Geranylgeranyl)glycerol 1-phosphate + PPi + H+ | cytosol | 2.5.1.41 | mez:Mtc_2486 | -
Phosphatidylethanolamine Ethanolaminephosphohydrolase | H2O + Phosphatidylethanolamine <=> Phosphoethanolamine + H+ + 1,2-Diacyl-sn-glycerol | cytosol | 3.1.4.3 | lmn:LM5578_2813 | -
Phosphatidylethanolamine phosphatidohydrolase | Phosphatidylethanolamine + H2O <=> H+ + Aminoethanol + 1,2-diacyl-sn-glycerol 3-phosphate | cytosol | 3.1.4.4 | pprf:DPRO_1097 | -
Ethanolamine Ammonia-Lyase (Acetaldehyde-Forming) | Aminoethanol => NH3 + Acetaldehyde | cytosol | 4.3.1.7 | lmo:lmo1176 or lmo:lmo1175 or lmn:LM5578_1247 | -
Phosphatidylcholine phosphatidohydrolase | Lecithin + H2O <=> H+ + Choline + 1,2-diacyl-sn-glycerol 3-phosphate | cytosol | 3.1.4.4 | pprf:DPRO_1097 | -
CTP:phosphatidate cytidyltransferase | CTP + 1,2-diacyl-sn-glycerol 3-phosphate <=> CDP-diacylglycerol + PPi | cytosol | 2.7.7.41 | lmo:lmo1316 | -
Sn-Glycero-3-Phosphocholine Glycerophosphohydrolase | Glycerophosphocholine + H2O => Choline + H+ + Glycerol-3-phosphate | cytosol | 3.1.4.2, 3.1.4.46 | bcf:bcf_13095 or lmn:LM5578_0644 or lmn:LM5578_1430 or euz:DVS28_a5011 | -